No description (dengxiao01/model_contorl): Reactions with no subsystem (part 2 of 3)
Organism: Danio rerio
512 reactions and 400 genes.

- 2 [Fe(II)-cytochrome b5] + O2 + (9Z,12Z)-octadecadienoyl-CoA ⇌ 2 [Fe(III)-cytochrome b5] + (6Z,9Z,12Z)-octadecatrienoyl-CoA + 2 H2O in the generic compartment 1. mnxr169000 (EC 1.14.19.3), encoded by fads2;fadsd6.
- 2 [Fe(II)-cytochrome b5] + (9Z,12Z,15Z)-octadecatrienoyl-CoA + O2 ⇌ 2 [Fe(III)-cytochrome b5] + (6Z,9Z,12Z,15Z)-octadecatetraenoyl-CoA + 2 H2O in the generic compartment 1. mnxr169001 (EC 1.14.19.3), encoded by fads2;fadsd6.
- 6 [Fe(II)-cytochrome b5] + 4,4-dimethyl-5alpha-cholest-7-en-3beta-ol + 3 O2 ⇌ 6 [Fe(III)-cytochrome b5] + 4alpha-carboxy-4beta-methyl-5alpha-cholest-7-ene-3beta-ol + 4 H2O in the generic compartment 1. mnxr170452 (EC 1.14.18.9), encoded by msmo1;sc4mol;zgc:56437.
- 2 [Fe(II)-cytochrome b5] + N(omega)-hydroxy-L-arginine ⇌ 2 [Fe(III)-cytochrome b5] + L-arginine + H2O in the generic compartment 1. mnxr171688, encoded by mtarc1;marc1;zgc:110783.
- (5Z,8Z,11Z,14Z)-eicosatetraenoyl-CoA + 1-hexadecanoyl-sn-glycero-3-phospho-(1D-myo-inositol) ⇌ CoA + 1-hexadecanoyl-2-(5Z,8Z,11Z,14Z-eicosatetraenoyl)-sn-glycero-3-phospho-D-myo-inositol in the generic compartment 1. mnxr167101 (EC 2.3.1.51), encoded by lclat1;agpat8;lycat;zgc:77380.
- (5Z,8Z,11Z,14Z)-eicosatetraenoyl-CoA + 1-hexadecanoyl-sn-glycero-3-phosphocholine ⇌ 1-hexadecanoyl-2-(5Z,8Z,11Z,14Z-eicosatetraenoyl)-sn-glycero-3-phosphocholine + CoA in the generic compartment 1. mnxr167122, encoded by mboat7;leng4;oact7.
- (5Z,8Z,11Z,14Z)-eicosatetraenoyl-CoA + 1-octadecanoyl-sn-glycero-3-phospho-(1D-myo-inositol) ⇌ CoA + 1-octadecanoyl-2-(5Z,8Z,11Z,14Z-eicosatetraenoyl)-sn-glycero-3-phospho-(1D-myo-inositol) in the generic compartment 1. mnxr167209, encoded by mboat7;leng4;oact7.
- (5Z,8Z,11Z,14Z)-eicosatetraenoyl-CoA + a 1-acyl-sn-glycero-3-phospho-(1D-myo-inositol) ⇌ a 1-acyl-2-(5Z,8Z,11Z,14Z-eicosatetraenoyl)-sn-glycero-3-phospho-(1D-myo-inositol) + CoA in the generic compartment 1. mnxr167250, encoded by mboat7;leng4;oact7.
- (5Z,8Z,11Z,14Z)-eicosatetraenoyl-CoA + 1-O-octadecyl-sn-glycero-3-phosphocholine ⇌ CoA + 1-O-octadecyl-2-(5Z,8Z,11Z,14Z)-eicosatetraenoyl-sn-glycero-3-phosphocholine in the generic compartment 1. mnxr167372, encoded by lpcat2;aytl1;zgc:112165.
- (5Z,8Z,11Z,14Z)-eicosatetraenoyl-CoA + 1'-[1,2-diacyl-sn-glycero-3-phospho],3'-[1-acyl-sn-glycero-3-phospho]-glycerol ⇌ 1'-[1,2-diacyl-sn-glycero-3-phospho],3'-[1-acyl,2-(5Z,8Z,11Z,14Z)-eicosatetraenoyl-sn-glycero-3-phospho]-glycerol + CoA in the generic compartment 1. mnxr167495, encoded by lclat1;agpat8;lycat;zgc:77380.
- (5Z,8Z,11Z,14Z)-eicosatetraenoyl-CoA + 1',3'-bis-[1-acyl-sn-glycero-3-phospho]-glycerol ⇌ 1'-[1-acyl-2-(5Z,8Z,11Z,14Z)-eicosatetraenoyl-sn-glycero-3-phospho],3'-[1-acyl,2-hydroxy-sn-glycero-3-phospho]-glycerol + CoA in the generic compartment 1. mnxr167496, encoded by lclat1;agpat8;lycat;zgc:77380.
- a (2E)-enoyl-[ACP] + NADPH ⇌ a 2,3-saturated acyl-[ACP] + NADP(+) in the generic compartment 1. mnxr166219 (EC 1.3.1.10, 1.3.1.104, 1.3.1.39), encoded by mecr;zgc:110153.
- di-trans,poly-cis-dolichol + NADP(+) ⇌ di-trans,cis-polyprenol + NADPH in the generic compartment 1. mnxr166958 (EC 1.3.1.94), encoded by srd5a3;si:ch211-278f21.3.
- (3E)-hexenoyl-CoA + NADP(+) ⇌ H(+) + NADPH + (2E,4E)-hexadienoyl-CoA in the generic compartment 1. mnxr168584, encoded by decr2;si:ch211-153c20.5;zgc:85626.
- (3E,7Z,10Z,13Z,16Z,19Z)-docosahexaenoyl-CoA + NADP(+) ⇌ H(+) + (2E,4Z,7Z,10Z,13Z,16Z,19Z)-docosaheptaenoyl-CoA + NADPH in the generic compartment 1. mnxr168586, encoded by decr2;si:ch211-153c20.5;zgc:85626.
- a 4,5-saturated-(3E)-enoyl-CoA + NADP(+) ⇌ a (2E,4E)-dienoyl-CoA + NADPH in the generic compartment 1. mnxr168765 (EC 1.3.1.124), encoded by decr2;si:ch211-153c20.5;zgc:85626.
- a very-long-chain 3-oxoacyl-CoA + NADPH ⇌ NADP(+) + a (3R)-3-hydroxyacyl-CoA in the generic compartment 1. mnxr169265 (EC 1.1.1.330), encoded by hsd17b12a;zgc:55589 or hsd17b12b;zgc:73289.
- L-methionyl-[F-actin] + O2 + NADPH ⇌ L-methionyl-(R)-S-oxide-[F-actin] + NADP(+) + H2O in the generic compartment 1. mnxr169659 (EC 1.14.13.225), encoded by mical2b;si:ch211-192p3.1 or mical3a;si:dkeyp-122e2.1 or mical3b or mical1.
- 5alpha-androstane-3beta,17beta-diol + NADP(+) ⇌ H(+) + 3beta-hydroxy-5alpha-androstan-17-one + NADPH in the generic compartment 1. mnxr170070, encoded by hsd17b3.
- a (2E,4Z)-dienoyl-CoA + NADPH ⇌ a 4,5-saturated-(3E)-enoyl-CoA + NADP(+) in the generic compartment 1. mnxr194078 (EC 1.3.1.124), encoded by decr2;si:ch211-153c20.5;zgc:85626.
- a (3R)-3-hydroxyacyl-CoA ⇌ a very-long-chain (2E)-enoyl-CoA + H2O in the generic compartment 1. mnxr168743 (EC 4.2.1.134), encoded by hacd3;ptplad1;si:ch211-117i10.7;zgc:63632.
- (9Z)-octadecenoate + NH4(+) ⇌ (9Z)-octadecenamide + H2O in the generic compartment 1. mnxr112956 (EC 3.5.1.99), encoded by faah2a;zgc:92625 or faah2b;zgc:153568.
- pyruvate + a thiol + NH4(+) ⇌ an S-substituted L-cysteine + H2O in the generic compartment 1. mnxr165930 (EC 4.4.1.13), encoded by kyat3;ccbl2;kat3;zgc:63929.
- diphthine-[translation elongation factor 2] + ATP + NH4(+) ⇌ diphthamide-[translation elongation factor 2] + diphosphate + AMP in the generic compartment 1. mnxr166044 (EC 6.3.1.14), encoded by dph6;atpbd4;zgc:110758.
- adenosine(34) in tRNA + H2O ⇌ inosine(34) in tRNA + NH4(+) in the generic compartment 1. mnxr168284 (EC 3.5.4.33), encoded by adat2;deadc1;si:ch211-157l15.2.
- N-terminal L-glutamyl-[protein] + NH4(+) ⇌ N-terminal L-glutaminyl-[protein] + H2O in the generic compartment 1. mnxr169543 (EC 3.5.1.122), encoded by ntaq1;wdyhv1;si:rp71-45k5.3.
- CDP-choline + H2O ⇌ CMP + 2 H(+) + phosphocholine in the generic compartment 1. mnxr112957 (EC 3.6.1.53), encoded by adprm;zgc:64213.
- H(+) + phosphocholine + 1-tetradecanoyl-sn-glycerol ⇌ 1-tetradecanoyl-sn-glycero-3-phosphocholine + H2O in the generic compartment 1. mnxr133199 (EC 3.1.4.12), encoded by enpp6;zgc:103605.
- hexadecanoyl-CoA + 1-tetradecanoyl-sn-glycero-3-phosphocholine ⇌ 1-tetradecanoyl-2-hexadecanoyl-sn-glycero-3-phosphocholine + CoA in the generic compartment 1. mnxr167351, encoded by lpcat1;aytl2;si:dkey-261i16.4;zgc:158232.
- an N-acylsphing-4-enine + phosphocholine ⇌ a sphingomyelin + H2O in the generic compartment 1. mnxr166011 (EC 3.1.4.12), encoded by smpd4;zgc:66367 or smpd5;smpdm;zgc:153995.
- phosphocholine + 1-O-alkyl-sn-glycerol ⇌ 1-O-alkyl-sn-glycero-3-phosphocholine + H2O in the generic compartment 1. mnxr167133, encoded by enpp6;zgc:103605.
- 1-(5Z,8Z,11Z,14Z-eicosatetraenoyl)-sn-glycero-3-phosphocholine + H2O ⇌ H(+) + phosphocholine + 1-(5Z,8Z,11Z,14Z-eicosatetraenoyl)-sn-glycerol in the generic compartment 1. mnxr167913, encoded by enpp6;zgc:103605.
- H(+) + phosphocholine + 1-(9Z-octadecenoyl)-sn-glycerol ⇌ 1-(9Z-octadecenoyl)-sn-glycero-3-phosphocholine + H2O in the generic compartment 1. mnxr167934, encoded by abhd12;si:ch211-79l10.2;zgc:153367 or enpp6;zgc:103605.
- hexadecanoyl-CoA + 1-(9Z-octadecenoyl)-sn-glycero-3-phosphocholine ⇌ 1-(9Z-octadecenoyl)-2-hexadecanoyl-sn-glycero-3-phosphocholine + CoA in the generic compartment 1. mnxr167298, encoded by lpcat1;aytl2;si:dkey-261i16.4;zgc:158232.
- 1-(9Z,12Z)-octadecadienoyl-sn-glycero-3-phosphocholine + H2O ⇌ H(+) + phosphocholine + 1-(9Z,12Z-octadecadienoyl)-sn-glycerol in the generic compartment 1. mnxr167940, encoded by enpp6;zgc:103605.
- 1-dodecanoyl-sn-glycerol + H(+) + phosphocholine ⇌ 1-dodecanoyl-sn-glycero-3-phosphocholine + H2O in the generic compartment 1. mnxr167943, encoded by enpp6;zgc:103605.
- hexadecanoyl-CoA + 1-dodecanoyl-sn-glycero-3-phosphocholine ⇌ 1-dodecanoyl-2-hexadecanoyl-sn-glycero-3-phosphocholine + CoA in the generic compartment 1. mnxr167321, encoded by lpcat1;aytl2;si:dkey-261i16.4;zgc:158232.
- a 1-acyl-sn-glycero-3-phosphocholine + H2O ⇌ phosphocholine + a 1-acyl-sn-glycerol in the generic compartment 1. mnxr168568, encoded by enpp6;zgc:103605.
- H(+) + phosphocholine + N-hexadecanoylsphing-4-enine ⇌ N-(hexadecanoyl)-sphing-4-enine-1-phosphocholine + H2O in the generic compartment 1. mnxr168714, encoded by smpd5;smpdm;zgc:153995.
- H(+) + phosphocholine + glycerol ⇌ glycero-2-phosphocholine + H2O in the generic compartment 1. mnxr171689, encoded by enpp6;zgc:103605.
- 1-hexadecanoyl-sn-glycerol + H(+) + phosphocholine ⇌ 1-hexadecanoyl-sn-glycero-3-phosphocholine + H2O in the generic compartment 1. mnxr191836, encoded by enpp6;zgc:103605.
- (9Z)-octadecenoyl-CoA + 1-hexadecanoyl-sn-glycero-3-phosphocholine ⇌ 1-hexadecanoyl-2-(9Z-octadecenoyl)-sn-glycero-3-phosphocholine + CoA in the generic compartment 1. mnxr167120, encoded by lpcat1;aytl2;si:dkey-261i16.4;zgc:158232 or lpcat2;aytl1;zgc:112165.
- CDP-choline + 1-hexadecanoyl-2-(9Z-octadecenoyl)-sn-glycerol ⇌ CMP + 1-hexadecanoyl-2-(9Z-octadecenoyl)-sn-glycero-3-phosphocholine + H(+) in the generic compartment 1. mnxr170243, encoded by chpt1.
- 1-hexadecanoyl-2-(9Z,12Z-octadecadienoyl)-sn-glycero-3-phosphocholine + CoA ⇌ 1-hexadecanoyl-sn-glycero-3-phosphocholine + (9Z,12Z)-octadecadienoyl-CoA in the generic compartment 1. mnxr167121, encoded by lpcat1;aytl2;si:dkey-261i16.4;zgc:158232.
- (4Z,7Z,10Z,13Z,16Z,19Z)-docosahexaenoyl-CoA + 1-hexadecanoyl-sn-glycero-3-phosphocholine ⇌ 1-hexadecanoyl-2-(4Z,7Z,10Z,13Z,16Z,19Z-docosahexaenoyl)-sn-glycero-3-phosphocholine + CoA in the generic compartment 1. mnxr167315, encoded by lpcat1;aytl2;si:dkey-261i16.4;zgc:158232.
- CDP-choline + 1-hexadecanoyl-2-(4Z,7Z,10Z,13Z,16Z,19Z-docosahexaenoyl)-sn-glycerol ⇌ CMP + H(+) + 1-hexadecanoyl-2-(4Z,7Z,10Z,13Z,16Z,19Z-docosahexaenoyl)-sn-glycero-3-phosphocholine in the generic compartment 1. mnxr170261, encoded by chpt1.
- dodecanoyl-CoA + 1-hexadecanoyl-sn-glycero-3-phosphocholine ⇌ 1-hexadecanoyl-2-dodecanoyl-sn-glycero-3-phosphocholine + CoA in the generic compartment 1. mnxr167322, encoded by lpcat1;aytl2;si:dkey-261i16.4;zgc:158232.
- hexanoyl-CoA + 1-hexadecanoyl-sn-glycero-3-phosphocholine ⇌ 1-hexadecanoyl-2-hexanoyl-sn-glycero-3-phosphocholine + CoA in the generic compartment 1. mnxr167388, encoded by lpcat1;aytl2;si:dkey-261i16.4;zgc:158232.
- octanoyl-CoA + 1-hexadecanoyl-sn-glycero-3-phosphocholine ⇌ 1-hexadecanoyl-2-octanoyl-sn-glycero-3-phosphocholine + CoA in the generic compartment 1. mnxr167389, encoded by lpcat1;aytl2;si:dkey-261i16.4;zgc:158232.
- decanoyl-CoA + 1-hexadecanoyl-sn-glycero-3-phosphocholine ⇌ 1-hexadecanoyl-2-decanoyl-sn-glycero-3-phosphocholine + CoA in the generic compartment 1. mnxr167390, encoded by lpcat1;aytl2;si:dkey-261i16.4;zgc:158232.
- tetradecanoyl-CoA + 1-hexadecanoyl-sn-glycero-3-phosphocholine ⇌ 1-hexadecanoyl-2-tetradecanoyl-sn-glycero-3-phosphocholine + CoA in the generic compartment 1. mnxr167391, encoded by lpcat1;aytl2;si:dkey-261i16.4;zgc:158232.
- eicosanoyl-CoA + 1-hexadecanoyl-sn-glycero-3-phosphocholine ⇌ 1-hexadecanoyl-2-eicosanoyl-sn-glycero-3-phosphocholine + CoA in the generic compartment 1. mnxr168306, encoded by lpcat1;aytl2;si:dkey-261i16.4;zgc:158232.
- 1-hexadecanoyl-sn-glycero-3-phospho-(1D-myo-inositol) + (9Z,12Z)-octadecadienoyl-CoA ⇌ CoA + 1-hexadecanoyl-2-(9Z,12Z-octadecadienoyl)-sn-glycero-3-phospho-(1D-myo-inositol) in the generic compartment 1. mnxr167105 (EC 2.3.1.51), encoded by lclat1;agpat8;lycat;zgc:77380.
- 1-hexadecanoyl-sn-glycero-3-phospho-(1'-sn-glycerol) + (9Z,12Z)-octadecadienoyl-CoA ⇌ CoA + 1-hexadecanoyl-2-(9Z,12Z-octadecadienoyl)-sn-glycero-3-phospho-(1'-sn-glycerol) in the generic compartment 1. mnxr167108, encoded by lclat1;agpat8;lycat;zgc:77380.
- 1-(9Z)-octadecenoyl-2-(9Z,12Z)-octadecadienoyl-sn-glycero-3-phosphate + CoA ⇌ 1-(9Z-octadecenoyl)-sn-glycero-3-phosphate + (9Z,12Z)-octadecadienoyl-CoA in the generic compartment 1. mnxr167279, encoded by gpat3;agpat9;si:ch211-85e10.5;zgc:91857 or lpcat2;aytl1;zgc:112165.
- hexadecanoyl-CoA + 1-(9Z-octadecenoyl)-sn-glycero-3-phosphate ⇌ 1-(9Z)-octadecenoyl-2-hexadecanoyl-sn-glycero-3-phosphate + CoA in the generic compartment 1. mnxr167275, encoded by gpat3;agpat9;si:ch211-85e10.5;zgc:91857 or lclat1;agpat8;lycat;zgc:77380 or lpcat2;aytl1;zgc:112165.
- octadecanoyl-CoA + 1-(9Z-octadecenoyl)-sn-glycero-3-phosphate ⇌ 1-(9Z-octadecenoyl)-2-octadecanoyl-sn-glycero-3-phosphate + CoA in the generic compartment 1. mnxr167276, encoded by gpat3;agpat9;si:ch211-85e10.5;zgc:91857 or lclat1;agpat8;lycat;zgc:77380.
- heptadecanoyl-CoA + 1-(9Z-octadecenoyl)-sn-glycero-3-phosphate ⇌ 1-(9Z)-octadecenoyl-2-heptadecanoyl-sn-glycero-3-phosphate + CoA in the generic compartment 1. mnxr167278, encoded by lpcat2;aytl1;zgc:112165.
- tetradecanoyl-CoA + 1-(9Z-octadecenoyl)-sn-glycero-3-phosphate ⇌ 1-(9Z)-octadecenoyl-2-tetradecanoyl-sn-glycero-3-phosphate + CoA in the generic compartment 1. mnxr167281, encoded by gpat3;agpat9;si:ch211-85e10.5;zgc:91857 or lpcat2;aytl1;zgc:112165.
- 1-(9Z)-octadecenoyl-2-pentadecanoyl-sn-glycero-3-phosphate + CoA ⇌ pentadecanoyl-CoA + 1-(9Z-octadecenoyl)-sn-glycero-3-phosphate in the generic compartment 1. mnxr167282, encoded by lpcat2;aytl1;zgc:112165.
- nonadecanoyl-CoA + 1-(9Z-octadecenoyl)-sn-glycero-3-phosphate ⇌ 1-(9Z)-octadecenoyl-2-nonadecanoyl-sn-glycero-3-phosphate + CoA in the generic compartment 1. mnxr167336, encoded by lpcat2;aytl1;zgc:112165.
- H(+) + ADP + 1-(9Z-octadecenoyl)-sn-glycero-3-phosphate ⇌ ATP + 1-(9Z-octadecenoyl)-sn-glycerol in the generic compartment 1. mnxr167931, encoded by agk;mulk;si:ch211-238n5.3;zgc:55462.
- (9Z)-octadecenoyl-CoA + 1-(9Z-octadecenoyl)-sn-glycerol ⇌ 1,2-di-(9Z-octadecenoyl)-glycerol + CoA in the generic compartment 1. mnxr167394, encoded by dgat2;zgc:113394.
- sn-glycerol 3-phosphate + (9Z,12Z)-octadecadienoyl-CoA ⇌ CoA + 1-(9Z,12Z)-octadecadienoyl-sn-glycero-3-phosphate in the generic compartment 1. mnxr167286, encoded by gpat3;agpat9;si:ch211-85e10.5;zgc:91857.
- (9Z)-octadecenoyl-CoA + 1-(9Z,12Z)-octadecadienoyl-sn-glycero-3-phosphate ⇌ 1-(9Z,12Z)-octadecadienoyl-2-(9Z)-octadecenoyl-sn-glycero-3-phosphate + CoA in the generic compartment 1. mnxr167273, encoded by lclat1;agpat8;lycat;zgc:77380.
- 1'-[1,2-diacyl-sn-glycero-3-phospho],3'-[1-acyl,2-(9Z,12Z)-octadecadienoyl-sn-glycero-3-phospho]-glycerol + CoA ⇌ 1'-[1,2-diacyl-sn-glycero-3-phospho],3'-[1-acyl-sn-glycero-3-phospho]-glycerol + (9Z,12Z)-octadecadienoyl-CoA in the generic compartment 1. mnxr167354, encoded by lclat1;agpat8;lycat;zgc:77380.
- (9Z)-octadecenoyl-CoA + 1'-[1,2-diacyl-sn-glycero-3-phospho],3'-[1-acyl-sn-glycero-3-phospho]-glycerol ⇌ 1'-[1,2-diacyl-sn-glycero-3-phospho],3'-[1-acyl,2-(9Z)-octadecenoyl-sn-glycero-3-phospho]-glycerol + CoA in the generic compartment 1. mnxr167340, encoded by lclat1;agpat8;lycat;zgc:77380.
- dodecanoyl-CoA + 1'-[1,2-diacyl-sn-glycero-3-phospho],3'-[1-acyl-sn-glycero-3-phospho]-glycerol ⇌ 1'-[1,2-diacyl-sn-glycero-3-phospho],3'-[1-acyl,2-dodecanoyl-sn-glycero-3-phospho]-glycerol + CoA in the generic compartment 1. mnxr167355, encoded by lclat1;agpat8;lycat;zgc:77380.
- octanoyl-CoA + 1'-[1,2-diacyl-sn-glycero-3-phospho],3'-[1-acyl-sn-glycero-3-phospho]-glycerol ⇌ 1'-[1,2-diacyl-sn-glycero-3-phospho],3'-[1-acyl,2-octanoyl-sn-glycero-3-phospho]-glycerol + CoA in the generic compartment 1. mnxr167492, encoded by lclat1;agpat8;lycat;zgc:77380.
- hexadecanoyl-CoA + 1'-[1,2-diacyl-sn-glycero-3-phospho],3'-[1-acyl-sn-glycero-3-phospho]-glycerol ⇌ 1'-[1,2-diacyl-sn-glycero-3-phospho],3'-[1-acyl,2-hexadecanoyl-sn-glycero-3-phospho]-glycerol + CoA in the generic compartment 1. mnxr167494, encoded by lclat1;agpat8;lycat;zgc:77380.
- 1'-[1-acyl-2-(9Z,12Z)-octadecadienoyl-sn-glycero-3-phospho],3'-[1-acyl,2-hydroxy-sn-glycero-3-phospho]-glycerol + CoA ⇌ 1',3'-bis-[1-acyl-sn-glycero-3-phospho]-glycerol + (9Z,12Z)-octadecadienoyl-CoA in the generic compartment 1. mnxr167357, encoded by lclat1;agpat8;lycat;zgc:77380.
- (9Z)-octadecenoyl-CoA + 1',3'-bis-[1-acyl-sn-glycero-3-phospho]-glycerol ⇌ 1'-[1-acyl-2-(9Z)-octadecenoyl-sn-glycero-3-phospho],3'-[1-acyl,2-hydroxy-sn-glycero-3-phospho]-glycerol + CoA in the generic compartment 1. mnxr167341, encoded by lclat1;agpat8;lycat;zgc:77380.
- dodecanoyl-CoA + 1',3'-bis-[1-acyl-sn-glycero-3-phospho]-glycerol ⇌ 1'-[1-acyl-2-dodecanoyl-sn-glycero-3-phospho],3'-[1-acyl,2-hydroxy-sn-glycero-3-phospho]-glycerol + CoA in the generic compartment 1. mnxr167356, encoded by lclat1;agpat8;lycat;zgc:77380.
- hexadecanoyl-CoA + 1',3'-bis-[1-acyl-sn-glycero-3-phospho]-glycerol ⇌ 1'-[1-acyl-2-hexadecanoyl-sn-glycero-3-phospho],3'-[1-acyl,2-hydroxy-sn-glycero-3-phospho]-glycerol + CoA in the generic compartment 1. mnxr167358, encoded by lclat1;agpat8;lycat;zgc:77380.
- octadecanoyl-CoA + 1',3'-bis-[1-acyl-sn-glycero-3-phospho]-glycerol ⇌ 1'-[1-acyl-2-octadecanoyl-sn-glycero-3-phospho],3'-[1-acyl,2-hydroxy-sn-glycero-3-phospho]-glycerol + CoA in the generic compartment 1. mnxr167359, encoded by lclat1;agpat8;lycat;zgc:77380.
- octanoyl-CoA + 1',3'-bis-[1-acyl-sn-glycero-3-phospho]-glycerol ⇌ 1'-[1-acyl-2-octanoyl-sn-glycero-3-phospho],3'-[1-acyl,2-hydroxy-sn-glycero-3-phospho]-glycerol + CoA in the generic compartment 1. mnxr167493, encoded by lclat1;agpat8;lycat;zgc:77380.
- ATP + a 1-acyl-sn-glycerol ⇌ ADP + a 1-acyl-sn-glycero-3-phosphate in the generic compartment 1. mnxr166914, encoded by agk;mulk;si:ch211-238n5.3;zgc:55462.
- sn-glycerol 3-phosphate + an acyl-CoA ⇌ CoA + a 1-acyl-sn-glycero-3-phosphate in the generic compartment 1. mnxr165727 (EC 2.3.1.15), encoded by gpat3;agpat9;si:ch211-85e10.5;zgc:91857 or agpat9l;si:ch211-155m12.4.
- a 1,2-diacyl-sn-glycero-3-phosphate + CoA ⇌ a 1-acyl-sn-glycero-3-phosphate + an acyl-CoA in the generic compartment 1. mnxr166040 (EC 2.3.1.51), encoded by gpat3;agpat9;si:ch211-85e10.5;zgc:91857 or agpat9l;si:ch211-155m12.4 or lclat1;agpat8;lycat;zgc:77380 or lpcat1;aytl2;si:dkey-261i16.4;zgc:158232 or lpcat2;aytl1;zgc:112165.
- (9Z)-octadecenoyl-CoA + a 1-acyl-sn-glycero-3-phosphate ⇌ a 1-acyl-2-(9Z-octadecenoyl)-sn-glycero-3-phosphate + CoA in the generic compartment 1. mnxr167307, encoded by lclat1;agpat8;lycat;zgc:77380.
- 1-O-(1Z-alkenyl)-2-acyl-sn-glycero-3-phosphocholine + CoA ⇌ 1-O-(1Z-alkenyl)-sn-glycero-3-phosphocholine + an acyl-CoA in the generic compartment 1. mnxr165401 (EC 2.3.1.25), encoded by lpcat1;aytl2;si:dkey-261i16.4;zgc:158232 or lpcat2;aytl1;zgc:112165.
- hexadecanoyl-CoA + 1-O-(1Z-alkenyl)-sn-glycero-3-phosphocholine ⇌ 1-O-(1Z)-alkenyl-2-hexadecanoyl-sn-glycero-3-phosphocholine + CoA in the generic compartment 1. mnxr167385, encoded by lpcat1;aytl2;si:dkey-261i16.4;zgc:158232.
- a 1,2-diacyl-sn-glycerol + an acyl-CoA ⇌ CoA + a triacyl-sn-glycerol in the generic compartment 1. mnxr165432 (EC 2.3.1.20), encoded by dgat2;zgc:113394.
- all-trans-retinol + an acyl-CoA ⇌ CoA + an all-trans-retinyl ester in the generic compartment 1. mnxr165468 (EC 2.3.1.76), encoded by dgat2;zgc:113394.
- 11-cis-retinol + a fatty acid ⇌ an all-trans-retinyl ester + H2O in the generic compartment 1. mnxr166734 (EC 3.1.1.64), encoded by rpe65a;rpepa or rpe65c;si:ch211-198n5.12.
- an all-trans-retinyl ester + H2O ⇌ a fatty acid + 13-cis-retinol in the generic compartment 1. mnxr166735 (EC 3.1.1.90), encoded by rpe65b;rpepb;si:ch211-198n5.5 or rpe65c;si:ch211-198n5.12.
- a fatty acid + a diacylglycerol ⇌ a triacylglycerol + H2O in the generic compartment 1. mnxr165506 (EC 3.1.1.3, 3.1.1.34, 3.1.1.79), encoded by abhd2a;abhd2;zgc:55722 or abhd2b;zgc:153750.
- a 1-acyl-sn-glycero-3-phosphocholine + H2O ⇌ sn-glycerol 3-phosphocholine + a fatty acid in the generic compartment 1. mnxr165710 (EC 3.1.1.5), encoded by pla2g4a;cpla2;pla2g4.
- a 1,2-diacyl-sn-glycero-3-phosphocholine + H2O ⇌ a 1-acyl-sn-glycero-3-phosphocholine + a fatty acid in the generic compartment 1. mnxr165760 (EC 3.1.1.4), encoded by pla2g4a;cpla2;pla2g4.
- a 1,2-diacyl-sn-glycero-3-phosphocholine + CoA ⇌ a 1-acyl-sn-glycero-3-phosphocholine + an acyl-CoA in the generic compartment 1. mnxr165568 (EC 2.3.1.23), encoded by lpcat1;aytl2;si:dkey-261i16.4;zgc:158232 or lpcat2;aytl1;zgc:112165.
- hexadecanoyl-CoA + a 1-acyl-sn-glycero-3-phosphocholine ⇌ 1-acyl-2-hexadecanoyl-sn-glycero-3-phosphocholine + CoA in the generic compartment 1. mnxr167382, encoded by lpcat1;aytl2;si:dkey-261i16.4;zgc:158232.
- a 1,2-diacyl-sn-glycero-3-phospho-(1D-myo-inositol) + CoA ⇌ an acyl-CoA + a 1-acyl-sn-glycero-3-phospho-(1D-myo-inositol) in the generic compartment 1. mnxr166840, encoded by lclat1;agpat8;lycat;zgc:77380 or mboat7;leng4;oact7.
- 1,2-diacyl-sn-glycero-3-phospho-(1'-sn-glycerol) + CoA ⇌ an acyl-CoA + 1-acyl-sn-glycero-3-phospho-(1'-sn-glycerol) in the generic compartment 1. mnxr166841, encoded by lclat1;agpat8;lycat;zgc:77380 or lpcat1;aytl2;si:dkey-261i16.4;zgc:158232.
- adenosine 3',5'-bisphosphate + an acyl-4'-phosphopantetheine ⇌ an acyl-CoA + H2O in the generic compartment 1. mnxr169431, encoded by fitm2;fit2;zgc:110840.
- (9Z)-octadecenoyl-CoA + 1-acyl-sn-glycero-3-phospho-(1'-sn-glycerol) ⇌ 1-acyl-2-(9Z-octadecenoyl)-sn-glycero-3-phospho-(1'-sn-glycerol) + CoA in the generic compartment 1. mnxr167342, encoded by lclat1;agpat8;lycat;zgc:77380.
- hexadecanoyl-CoA + 1-acyl-sn-glycero-3-phospho-(1'-sn-glycerol) ⇌ 1-acyl-2-hexadecanoyl-sn-glycero-3-phospho-(1'-sn-glycerol) + CoA in the generic compartment 1. mnxr167383, encoded by lpcat1;aytl2;si:dkey-261i16.4;zgc:158232.
- (9Z)-octadecenoyl-CoA + a 1-acyl-sn-glycero-3-phospho-(1D-myo-inositol) ⇌ a 1-acyl-2-(9Z-octadecenoyl)-sn-glycero-3-phospho-(1D-myo-inositol) + CoA in the generic compartment 1. mnxr167343, encoded by lclat1;agpat8;lycat;zgc:77380.
- octadecanoyl-CoA + a 1-acyl-sn-glycero-3-phospho-(1D-myo-inositol) ⇌ a 1-acyl-2-octadecanoyl-sn-glycero-3-phospho-(1D-myo-inositol) + CoA in the generic compartment 1. mnxr168436, encoded by lclat1;agpat8;lycat;zgc:77380.
- an N-acylsphing-4-enine + H2O ⇌ sphing-4-enine + a fatty acid in the generic compartment 1. mnxr166111 (EC 3.5.1.23), encoded by acer1;asah3;zgc:110285 or asah2.
- sphing-4-enine + dodecanoate ⇌ N-dodecanoylsphing-4-enine + H2O in the generic compartment 1. mnxr127741 (EC 3.5.1.23), encoded by asah2.
- sphing-4-enine + tetracosanoate ⇌ N-tetracosanoyl-sphing-4-enine + H2O in the generic compartment 1. mnxr132344 (EC 3.5.1.23), encoded by acer1;asah3;zgc:110285.
- sphing-4-enine + (15Z)-tetracosenoate ⇌ N-(15Z-tetracosenoyl)-sphing-4-enine + H2O in the generic compartment 1. mnxr132345 (EC 3.5.1.23), encoded by acer1;asah3;zgc:110285.
- (9Z)-octadecenoate + sphing-4-enine ⇌ N-(9Z-octadecenoyl)-sphing-4-enine + H2O in the generic compartment 1. mnxr167977, encoded by acer1;asah3;zgc:110285.
- sphing-4-enine + D-galactose ⇌ beta-D-galactosyl-(1<->1)-sphing-4-enine + H2O in the generic compartment 1. mnxr168430, encoded by galc;galca;si:ch211-199l3.4;zgc:92561.
- an N-acylsphinganine + H2O ⇌ a fatty acid + sphinganine in the generic compartment 1. mnxr166889, encoded by acer1;asah3;zgc:110285.
- (9Z,12Z)-octadecadienoate + H(+) + glycerol ⇌ 1-(9Z,12Z-octadecadienoyl)-sn-glycerol + H2O in the generic compartment 1. mnxr167840, encoded by abhd12;si:ch211-79l10.2;zgc:153367.
- 1-(5Z,8Z,11Z,14Z-eicosatetraenoyl)-sn-glycero-3-phosphate + H(+) + ADP ⇌ 1-(5Z,8Z,11Z,14Z-eicosatetraenoyl)-sn-glycerol + ATP in the generic compartment 1. mnxr168322, encoded by agk;mulk;si:ch211-238n5.3;zgc:55462.
- GDP + alpha-D-glucose 1-phosphate + H(+) ⇌ GDP-alpha-D-glucose + phosphate in the generic compartment 1. mnxr113160 (EC 2.7.7.69, 2.7.7.78), encoded by gdpgp1;zgc:153343.
- a 2'-deoxyribonucleoside 5'-phosphate + H2O ⇌ a 2'-deoxyribonucleoside + phosphate in the generic compartment 1. mnxr114092 (EC 3.1.3.89), encoded by hddc2;si:ch211-208c9.2;zgc:112330.
- 2,4-dinitrophenyl-S-glutathione + H(+) + chloride ⇌ 1-chloro-2,4-dinitrobenzene + glutathione in the generic compartment 1. mnxr115954 (EC 2.5.1.18), encoded by lancl1.
- RX + glutathione ⇌ a halide anion + an S-substituted glutathione in the generic compartment 1. mnxr165804 (EC 2.5.1.18), encoded by lancl1.
- cob(I)alamin--[alkylcobalamin reductase] + an S-substituted glutathione ⇌ apo--[alkylcobalamin reductase] + glutathione + an R-cob(III)alamin in the generic compartment 1. mnxr167863 (EC 2.5.1.151), encoded by mmachc;si:zfos-47c12.1.
- cob(I)alamin--[alkylcobalamin reductase] + S-methyl glutathione ⇌ apo--[alkylcobalamin reductase] + glutathione + methylcob(III)alamin in the generic compartment 1. mnxr171941 (EC 2.5.1.151), encoded by mmachc;si:zfos-47c12.1.
- cob(I)alamin--[alkylcobalamin reductase] + S-adenosylglutathione ⇌ apo--[alkylcobalamin reductase] + adenosylcob(III)alamin + glutathione in the generic compartment 1. mnxr171942 (EC 2.5.1.151), encoded by mmachc;si:zfos-47c12.1.
- glutathione + a 2-hydroxy carboxylate ⇌ an S-(2-hydroxyacyl)glutathione + H2O in the generic compartment 1. mnxr166173 (EC 3.1.2.6), encoded by hagh;zgc:73161.
- UDP + a beta-D-galactosyl-(1->3)-N-acetyl-alpha-D-galactosaminyl derivative ⇌ UDP-alpha-D-galactose + an N-acetyl-alpha-D-galactosaminyl derivative in the generic compartment 1. mnxr121555 (EC 2.4.1.122), encoded by c1galt1a;zgc:153355 or c1galt1b;c1galt1;zgc:66485.
- (5R)-5-hydroxy-L-lysyl-[collagen] + UDP-alpha-D-galactose ⇌ (5R)-5-O-(beta-D-galactosyl)-5-hydroxy-L-lysyl-[collagen] + UDP in the generic compartment 1. mnxr165542 (EC 2.4.1.50), encoded by colgalt1;glt25d1;si:ch211-114l13.7;zgc:110667.
- (5R)-5-O-(beta-D-galactosyl)-5-hydroxy-L-lysyl-[collagen] + D-glucose ⇌ (5R)-5-O-[alpha-D-glucosyl-(1->2)-beta-D-galactosyl]-5-hydroxy-L-lysyl-[collagen] + H2O in the generic compartment 1. mnxr165443 (EC 3.2.1.107), encoded by pgghg;athl1;zgc:154078.
- UDP + a beta-D-Gal-(1->4)-beta-D-Glc-(1<->1)-Cer(d18:1(4E)) ⇌ UDP-alpha-D-galactose + a beta-D-glucosyl-(1<->1')-N-acylsphing-4-enine in the generic compartment 1. mnxr166715 (EC 2.4.1.274), encoded by b4galt5.
- 3-oxotetradecanoyl-CoA + CO2 + CoA ⇌ dodecanoyl-CoA + malonyl-CoA + H(+) in the generic compartment 1. mnxr122920 (EC 2.3.1.-, 2.3.1.199), encoded by elovl6.
- 1-dodecanoyl-sn-glycerol 3-phosphate + CoA ⇌ dodecanoyl-CoA + sn-glycerol 3-phosphate in the generic compartment 1. mnxr167088, encoded by gpat3;agpat9;si:ch211-85e10.5;zgc:91857.
- dodecanoyl-CoA + 1-hexadecanoyl-sn-glycero-3-phospho-(1D-myo-inositol) ⇌ CoA + 1-hexadecanoyl-2-dodecanoyl-sn-glycero-3-phospho-(1D-myo-inositol) in the generic compartment 1. mnxr167347, encoded by lclat1;agpat8;lycat;zgc:77380.
- malonyl-CoA + a very-long-chain acyl-CoA ⇌ CO2 + a very-long-chain 3-oxoacyl-CoA + CoA in the generic compartment 1. mnxr114140 (EC 2.3.1.199), encoded by elovl6.
- tetradecanoyl-CoA + malonyl-CoA + H(+) ⇌ 3-oxohexadecanoyl-CoA + CO2 + CoA in the generic compartment 1. mnxr122921 (EC 2.3.1.-, 2.3.1.199), encoded by elovl6.
- 3-oxo-(11Z)-octadecenoyl-CoA + CO2 + CoA ⇌ malonyl-CoA + (9Z)-hexadecenoyl-CoA + H(+) in the generic compartment 1. mnxr167680, encoded by elovl6.
- (2E)-hexenoyl-CoA ⇌ (3Z)-hexenoyl-CoA in the generic compartment 1. mnxr128391 (EC 5.3.3.8), encoded by ehhadh;echd;si:dkeyp-30d5.2;zgc:77526.
- (3E,5Z)-octadienoyl-CoA ⇌ (2E,5Z)-octadienoyl-CoA in the generic compartment 1. mnxr129010 (EC 5.3.3.8), encoded by ehhadh;echd;si:dkeyp-30d5.2;zgc:77526.
- beta-D-fructose 6-phosphate ⇌ dihydroxyacetone + D-glyceraldehyde 3-phosphate in the generic compartment 1. mnxr135796 (EC 4.1.2.-), encoded by armt1;zgc:110816.
- 3-hydroxy-2-methylpropanoyl-CoA + H2O ⇌ 3-hydroxy-2-methylpropanoate + H(+) + CoA in the generic compartment 1. mnxr148109 (EC 3.1.2.4), encoded by hibch;zgc:110824.
- myo-inositol + phosphate ⇌ a myo-inositol phosphate + H2O in the generic compartment 1. mnxr149878 (EC 3.1.3.25), encoded by bpnt2;impa3;impad1;zgc:123256 or inpp5f;sac2;si:dkey-192p21.1.
- beta-D-fructose 1-phosphate + H2O ⇌ D-fructose + phosphate in the generic compartment 1. mnxr150327 (EC 3.1.3.68), encoded by armt1;zgc:110816.
- hexadecanoate + 11-cis-retinol + H(+) ⇌ all-trans-retinyl hexadecanoate + H2O in the generic compartment 1. mnxr151234 (EC 3.1.1.64), encoded by rpe65a;rpepa or rpe65c;si:ch211-198n5.12.
- [DNA-directed RNA polymerase] + ATP ⇌ phospho-[DNA-directed RNA polymerase] + ADP in the generic compartment 1. mnxr165395 (EC 2.7.11.23), encoded by cdk8 or cdk9.
- tRNA(Tyr) + ATP + L-tyrosine ⇌ diphosphate + AMP + L-Tyrosyl-tRNA(Tyr) in the generic compartment 1. mnxr165396 (EC 6.1.1.1), encoded by yars1;yars.
- a 1,2-diacyl-sn-glycero-3-phosphate + ADP ⇌ a 1,2-diacyl-sn-glycerol + ATP in the generic compartment 1. mnxr165398 (EC 2.7.1.107), encoded by agk;mulk;si:ch211-238n5.3;zgc:55462.
- CDP-choline + a 1,2-diacyl-sn-glycerol ⇌ CMP + a 1,2-diacyl-sn-glycero-3-phosphocholine in the generic compartment 1. mnxr166808 (EC 2.7.8.2), encoded by chpt1.
- a 1,2-diacyl-sn-glycero-3-phosphocholine + L-serine ⇌ a 1,2-diacyl-sn-glycero-3-phospho-L-serine + choline in the generic compartment 1. mnxr168611, encoded by ptdss1;si:ch211-269k10;zgc:55906.
- a 1,2-diacyl-sn-glycero-3-phospho-L-serine + ethanolamine ⇌ a 1,2-diacyl-sn-glycero-3-phosphoethanolamine + L-serine in the generic compartment 1. mnxr166511 (EC 2.7.8.29), encoded by ptdss1;si:ch211-269k10;zgc:55906 or ptdss2;si:ch1073-158c2;si:ch1073-279O1.
- tRNA(Ser) + ATP + L-serine ⇌ L-seryl-tRNA(Ser) + diphosphate + AMP in the generic compartment 1. mnxr165522 (EC 6.1.1.11), encoded by sars1;sars.
- ethanolamine + 1-hexadecanoyl-2-(4Z,7Z,10Z,13Z,16Z,19Z-docosahexaenoyl)-sn-glycero-3-phosphoserine ⇌ 1-hexadecanoyl-2-(4Z,7Z,10Z,13Z,16Z,19Z-docosahexaenoyl)-sn-glycero-3-phosphoethanolamine + L-serine in the generic compartment 1. mnxr168012, encoded by ptdss2;si:ch1073-158c2;si:ch1073-279O1.
- ethanolamine + 1-octadecanoyl-2-(4Z,7Z,10Z,13Z,16Z,19Z-docosahexaenoyl)-sn-glycero-3-phosphoserine ⇌ 1-octadecanoyl-2-(4Z,7Z,10Z,13Z,16Z,19Z-docosahexaenoyl)-sn-glycero-3-phosphoethanolamine + L-serine in the generic compartment 1. mnxr168013, encoded by ptdss2;si:ch1073-158c2;si:ch1073-279O1.
- ethanolamine + 1-(1Z-octadecenyl)-2-(4Z,7Z,10Z,13Z,16Z,19Z-docosahexaenoyl)-sn-glycero-3-phospho-L-serine ⇌ 1-(1Z-octadecenyl)-2-(4Z,7Z,10Z,13Z,16Z,19Z-docosahexaenoyl)-sn-glycero-3-phosphoethanolamine + L-serine in the generic compartment 1. mnxr168014, encoded by ptdss2;si:ch1073-158c2;si:ch1073-279O1.
- ethanolamine + 1-octadecanoyl-2-(5Z,8Z,11Z,14Z)-eicosatetraenoyl-sn-glycero-3-phosphoserine ⇌ 1-octadecanoyl-2-(5Z,8Z,11Z,14Z)-eicosatetraenoyl-sn-glycero-3-phosphoethanolamine + L-serine in the generic compartment 1. mnxr168015, encoded by ptdss2;si:ch1073-158c2;si:ch1073-279O1.
- ethanolamine + 1-(1Z-octadecenyl)-2-(9Z-octadecenoyl)-sn-glycero-3-phospho-L-serine ⇌ 1-(1Z-octadecenyl)-2-(9Z-octadecenoyl)-sn-glycero-3-phosphoethanolamine + L-serine in the generic compartment 1. mnxr168025, encoded by ptdss2;si:ch1073-158c2;si:ch1073-279O1.
- ethanolamine + 1-(1Z-octadecenyl)-2-(5Z,8Z,11Z,14Z-eicosatetraenoyl)-sn-glycero-3-phospho-L-serine ⇌ 1-(1Z-octadecenyl)-2-(5Z,8Z,11Z,14Z- eicosatetraenoyl)-sn-glycero-3-phosphoethanolamine + L-serine in the generic compartment 1. mnxr168026, encoded by ptdss2;si:ch1073-158c2;si:ch1073-279O1.
- tRNA(Sec) + ATP + L-serine ⇌ L-seryl-tRNA(Sec) + diphosphate + AMP in the generic compartment 1. mnxr168189 (EC 6.1.1.11), encoded by sars1;sars.
- (9Z)-octadecenoate + L-serine ⇌ N-(9Z-octadecenoyl)-L-serine + H2O in the generic compartment 1. mnxr169669, encoded by pm20d1.2 or pm20d1.2.
- (5Z,8Z,11Z,14Z)-eicosatetraenoate + L-serine ⇌ N-(5Z,8Z,11Z,14Z-eicosatetraenoyl)-L-serine + H2O in the generic compartment 1. mnxr194204, encoded by pm20d1.2 or pm20d1.2.
- 1D-myo-inositol 1,4,5-trisphosphate + a 1,2-diacyl-sn-glycerol ⇌ a 1,2-diacyl-sn-glycero-3-phospho-(1D-myo-inositol-4,5-bisphosphate) + H2O in the generic compartment 1. mnxr166837 (EC 3.1.4.11), encoded by plcd3a;zgc:158396.
- a 1,2-diacyl-sn-glycero-3-phospho-(1D-myo-inositol-4,5-bisphosphate) + ADP ⇌ ATP + a 1,2-diacyl-sn-glycero-3-phospho-(1D-myo-inositol-5-phosphate) in the generic compartment 1. mnxr189800 (EC 2.7.1.149), encoded by pip4k2c;pip5k2;pip5k2c.
- a 1,2-diacyl-sn-glycero-3-phospho-(1D-myo-inositol-3,5-bisphosphate) + H2O ⇌ a 1,2-diacyl-sn-glycero-3-phospho-(1D-myo-inositol-5-phosphate) + phosphate in the generic compartment 1. mnxr189798 (EC 3.1.3.95), encoded by mtmr2;si:dkey-110k5.3 or mtmr8;mtmr6;si:dkey-286f3.1;zgc:56405.
- a 1,2-diacyl-sn-glycero-3-phospho-(1D-myo-inositol-4,5-bisphosphate) + H2O ⇌ a 1,2-diacyl-sn-glycero-3-phospho-(1D-myo-inositol-5-phosphate) + phosphate in the generic compartment 1. mnxr189808 (EC 3.1.3.78), encoded by tmem55ba;zgc:123304 or pip4p1b.
- L-tyrosyl-[protein] + ATP ⇌ O-phospho-L-tyrosyl-[protein] + ADP in the generic compartment 1. mnxr165412 (EC 2.7.10.1, 2.7.10.2, 2.7.12.1, 2.7.12.2), encoded by baz1b;wstf;ch211-203b8.1 or csf1r;fms or dstyk;ripk5 or epha4a;ek2;zek2 or ephb4a;rtk5 or ephb4b;rtk8 or epha3;ek1;zek1 or ephb3;ek3;zek3 or fgfr2 or fgfr3 or fgfr4 or fgfr1a;fgfr1;si:ch211-198o12.1 or fyna;fyn or fynb or jak1 or kita;kit;sparse or map2k6;map2k3 or pdgfra or src or tie1;tie-1 or tie2;tie-2 or pbk;topk;zgc:92050 or ttk;mps1;ncp or tyro3;dtk or kdr;flk1b;kdrb;si:busm1-205d10.1;si:ch211-254j6.1 or flt4;flt-4;vegfr3 or kdrl;flk;flk-1;flk1;flka;kdr;kdra;vegfr2;vegfr4;vegr2;si:ch211-276g21.4 or wee2;wee1b;si:ch211-238n5.5 or yes1;yes.
- L-tyrosyl-[protein] + phosphate ⇌ O-phospho-L-tyrosyl-[protein] + H2O in the generic compartment 1. mnxr165423 (EC 3.1.3.48), encoded by cdc14ab or dusp22a;dusp22;si:dkey-190g1.1;zgc:92816 or dusp22b;dusp22;si:ch73-170d1.1;zgc:112536 or dusp29;dupd1;zgc:136906 or ptprf;si:dkey-21k10.1 or ptpru;rptppsi.
- a 5'-end diphospho-(purine-ribonucleoside) in mRNA + phosphate ⇌ a 5'-end triphospho-(purine-ribonucleoside) in mRNA + H2O in the generic compartment 1. mnxr165440 (EC 3.1.3.33), encoded by rngtt;si:ch211-241P10.5;zgc:76886.
- RNA(n) + ATP ⇌ RNA(n)-3'-adenine ribonucleotide + diphosphate in the generic compartment 1. mnxr165457 (EC 2.7.7.19), encoded by tent2;papd4;zgc:110560 or tut1;rbm21;zgc:112254 or tent5c;fam46c;zgc:55510.
- CTP + an N-acylneuraminate ⇌ diphosphate + a CMP-N-acyl-beta-neuraminate in the generic compartment 1. mnxr165458 (EC 2.7.7.43), encoded by cmasa;cmas;cmas1 or cmasb;cmas2.
- 4 [Fe(II)cytochrome c] + O2 ⇌ 4 [Fe(III)cytochrome c] + 2 H2O in the generic compartment 1. mnxr165464 (EC 7.1.1.9), encoded by mt-co1;coi;cox1;coxi;mtco1 or mt-co2;coii;cox2;coxii;mtco2 or mt-co3;coiii;cox3;coxiii;mtco3.
- 2 [Fe(II)cytochrome c] + pyruvate ⇌ 2 [Fe(III)cytochrome c] + (R)-lactate in the generic compartment 1. mnxr165602 (EC 1.1.2.4), encoded by ldhd.
- a 1,2-diacyl-sn-glycero-3-phospho-(1D-myo-inositol-3-phosphate) + H2O ⇌ a 1,2-diacyl-sn-glycero-3-phospho-(1D-myo-inositol) + phosphate in the generic compartment 1. mnxr165525 (EC 3.1.3.64), encoded by mtmr2;si:dkey-110k5.3 or mtmr8;mtmr6;si:dkey-286f3.1;zgc:56405 or sacm1la;si:ch211-222e23.8 or sacm1lb;zgc:158642.
- a 1,2-diacyl-sn-glycero-3-phospho-(1D-myo-inositol 4-phosphate) + ADP ⇌ a 1,2-diacyl-sn-glycero-3-phospho-(1D-myo-inositol) + ATP in the generic compartment 1. mnxr166054 (EC 2.7.1.67), encoded by pi4k2a;pi4kii;si:ch211-197k17.1 or pi4k2b;zgc:158305 or pi4kb;pik4cb.
- a 1,2-diacyl-sn-glycero-3-phospho-(1D-myo-inositol 4-phosphate) + H2O ⇌ a 1,2-diacyl-sn-glycero-3-phospho-(1D-myo-inositol) + phosphate in the generic compartment 1. mnxr170550, encoded by sacm1la;si:ch211-222e23.8 or sacm1lb;zgc:158642.
- (3R,3'S)-zeaxanthin ⇌ lutein in the generic compartment 1. mnxr165552 (EC 5.3.3.22), encoded by rpe65a;rpepa or rpe65b;rpepb;si:ch211-198n5.5 or rpe65c;si:ch211-198n5.12.
- UDP + a beta-D-GlcNAc-(1->3)-beta-D-Gal-(1->4)-beta-D-Glc-(1<->1)-Cer(d18:1(4E)) ⇌ UDP-N-acetyl-alpha-D-glucosamine + a beta-D-Gal-(1->4)-beta-D-Glc-(1<->1)-Cer(d18:1(4E)) in the generic compartment 1. mnxr165635 (EC 2.4.1.206), encoded by b3gnt5a;b3gnt5 or b3gnt5b;zgc:101733.
- N(4)-[alpha-D-mannosyl-(1->2)-alpha-D-mannosyl-(glycan)]-L-asparaginyl-[protein] + UDP-N-acetyl-alpha-D-glucosamine ⇌ N(4)-[6-(N-acetyl-alpha-D-glucosaminyl-1-phospho)-alpha-D-mannosyl-(1->2)-alpha-D-mannosyl-(glycan)]-L-asparaginyl-[protein] + UMP in the generic compartment 1. mnxr165608 (EC 2.7.8.17), encoded by gnptab;gnpta;si:ch211-234f20.3;zgc:122985.
- N(4)-{beta-D-GlcNAc-(1->2)-alpha-D-Man-(1->3)-[beta-D-GlcNAc-(1->2)-alpha-D-Man-(1->6)]-beta-D-Man-(1->4)-beta-D-GlcNAc-(1->4)-beta-D-GlcNAc}-L-asparaginyl-[protein] + UDP-N-acetyl-alpha-D-glucosamine ⇌ N(4)-{beta-D-GlcNAc-(1->2)-[beta-D-GlcNAc-(1->4)]-alpha-D-Man-(1->3)-[beta-D-GlcNAc-(1->2)-alpha-D-Man-(1->6)]-beta-D-Man-(1->4)-beta-D-GlcNAcl-(1->4)-beta-D-GlcNAc}-L-asparaginyl-[protein] + UDP in the generic compartment 1. mnxr165776 (EC 2.4.1.145), encoded by mgat4b;zgc:92425 or mgat4c;zgc:101663.
- 3-O-{[(1->4)-beta-D-GlcA-(1->4)-alpha-D-GlcNAc](n)-(1->4)-beta-D-GlcA-(1->3)-beta-D-Gal-(1->3)-beta-D-Gal-(1->4)-beta-D-Xyl}-L-seryl-[protein] + UDP-N-acetyl-alpha-D-glucosamine ⇌ 3-O-{alpha-D-GlcNAc-[(1->4)-beta-D-GlcA-(1->4)-alpha-D-GlcNAc](n)-(1->4)-beta-D-GlcA-(1->3)-beta-D-Gal-(1->3)-beta-D-Gal-(1->4)-beta-D-Xyl}-L-seryl-[protein] + UDP in the generic compartment 1. mnxr165786 (EC 2.4.1.224), encoded by ext1a or ext1b or ext1c.